SRR22360842_bin.8 (ParkinsonLab/Chicken_microbiome): adenine and adenosine salvage III
Organism: an organism or community that the file does not name
18 reactions and 3 genes.

1. Adenosine:phosphate alpha-D-ribosyltransferase (rxn01138_c0), EC 2.4.2.1
   Phosphate + Adenosine <-> Adenine + Ribose 1-phosphate  (cytosol)
   Genes: k141_13655_873_1562

2. AMP:diphosphate phospho-D-ribosyltransferase (rxn00139_c0), EC 2.4.2.7
   PRPP + Adenine -> H+ + PPi + AMP  (cytosol)
   Genes: k141_18005_2692_3222 or k141_9747_2547_2038

3. Deoxyadenosine:orthophosphate ribosyltransferase (rxn01859_c0), EC 2.4.2.1
   Phosphate + Deoxyadenosine <-> Adenine + deoxyribose-1-phosphate  (cytosol)
   Genes: k141_13655_873_1562

4. Deoxyguanosine:orthophosphate ribosyltransferase (rxn01446_c0), EC 2.4.2.1
   Phosphate + Deoxyguanosine <-> Guanine + deoxyribose-1-phosphate  (cytosol)
   Genes: k141_13655_873_1562

5. GMP:diphosphate 5-phospho-alpha-D-ribosyltransferase (rxn00915_c0), EC 2.4.2.7
   PRPP + Guanine -> H+ + PPi + GMP  (cytosol)
   Genes: k141_18005_2692_3222 or k141_9747_2547_2038

6. guanosine:phosphate alpha-D-ribosyltransferase (rxn01548_c0), EC 2.4.2.1
   Phosphate + Guanosine <-> Ribose 1-phosphate + Guanine  (cytosol)
   Genes: k141_13655_873_1562

7. inosine:phosphate alpha-D-ribosyltransferase (rxn01358_c0), EC 2.4.2.1
   Phosphate + Inosine <-> Ribose 1-phosphate + HYXN  (cytosol)
   Genes: k141_13655_873_1562

8. IMP:diphosphate phospho-D-ribosyltransferase (rxn00836_c0), EC 2.4.2.8
   PRPP + HYXN -> H+ + PPi + IMP  (cytosol)
   Genes: k141_18005_2692_3222

9. Deoxyinosine:orthophosphate ribosyltransferase (rxn01985_c0), EC 2.4.2.1
   Phosphate + Deoxyinosine <-> HYXN + deoxyribose-1-phosphate  (cytosol)
   Genes: k141_13655_873_1562

10. deoxyuridine:orthophosphate 2-deoxy-D-ribosyltransferase (rxn01799_c0), EC 2.4.2.1
   Phosphate + Deoxyuridine <-> deoxyribose-1-phosphate + Uracil  (cytosol)
   Genes: k141_13655_873_1562

11. purine-nucleoside:phosphate ribosyltransferase (rxn01684_c0), EC 2.4.2.1
   Phosphate + Nebularine <-> Ribose 1-phosphate + Purine  (cytosol)
   Genes: k141_13655_873_1562

12. N-Ribosylnicotinamide:orthophosphate ribosyltransferase (rxn01646_c0), EC 2.4.2.1
   Phosphate + N-Ribosylnicotinamide -> H+ + Ribose 1-phosphate + Nicotinamide  (cytosol)
   Genes: k141_13655_873_1562

13. Nicotinate D-ribonucleoside:orthophosphate ribosyltransferase (rxn01647_c0), EC 2.4.2.1
   Phosphate + Nicotinate D-ribonucleoside -> H+ + Ribose 1-phosphate + Niacin  (cytosol)
   Genes: k141_13655_873_1562

14. Xanthosine:orthophosphate ribosyltransferase (rxn01649_c0), EC 2.4.2.1
   Phosphate + Xanthosine -> Ribose 1-phosphate + XAN  (cytosol)
   Genes: k141_13655_873_1562

15. XMP:pyrophosphate phosphoribosyltransferase (rxn01544_c0), EC 2.4.2.8
   PRPP + XAN -> H+ + PPi + XMP  (cytosol)
   Genes: k141_18005_2692_3222

16. 6-thioinosine 5'-monophosphate:diphosphate phospho-D-ribosyltransferase (rxn11765_c0), EC 2.4.2.8
   PRPP + Mercaptopurine <-> PPi + 6-Thioinosine 5'-monophosphate  (cytosol)
   Genes: k141_18005_2692_3222

17. 6-methylthiopurine 5'-monophosphate ribonucleotide:diphosphate phospho-D-ribosyltransferase (rxn11766_c0), EC 2.4.2.8
   PRPP + 6-Methylmercaptopurine -> PPi + 6-Methylthioinosine-5'-monophosphate  (cytosol)
   Genes: k141_18005_2692_3222

18. 6-thioguanosine monophosphate:diphosphate phospho-D-ribosyltransferase (rxn11773_c0), EC 2.4.2.8
   PRPP + Thioguanine <-> PPi + 6-Thioguanosine monophosphate  (cytosol)
   Genes: k141_18005_2692_3222

Genes: k141_18005_2692_3222, k141_9747_2547_2038, k141_13655_873_1562